Organism: Bos taurus
Category: Metabolite Pathway / Metabolic
Propagated by homology from SMP0024311

## Reactions among these elements
1. Dihydroxyacetone phosphate + NADH => Glycerol 3-phosphate + NAD; enzyme: Glycerol-3-phosphate dehydrogenase [NAD(+)], cytoplasmic (GPD1)
2. Linoleoyl-CoA + Glycerol 3-phosphate => Coenzyme A + LysoPA(18:2(9Z,12Z)/0:0); enzyme: Glycerol-3-phosphate acyltransferase (GNPAT), glycerol-3-phosphate acyltransferase
3. LysoPA(18:2(9Z,12Z)/0:0) + Arachidonyl-CoA => Coenzyme A + PA(18:2(9Z,12Z)/20:4(5Z,8Z,11Z,14Z)); enzyme: 1-Acyl-sn-glycerol-3-phosphate acyltransferase (AGPAT1)
4. PA(18:2(9Z,12Z)/20:4(5Z,8Z,11Z,14Z)) + Water => DG(18:2(9Z,12Z)/20:4(5Z,8Z,11Z,14Z)/0:0) + Phosphate; enzyme: Phosphatidate phosphatase
5. DG(18:2(9Z,12Z)/20:4(5Z,8Z,11Z,14Z)/0:0) + Stearidonoyl-CoA => TG(18:2(9Z,12Z)/20:4(5Z,8Z,11Z,14Z)/18:4(6Z,9Z,12Z,15Z)) + Coenzyme A; enzyme: Diacylglycerol O-acyltransferase

## Proteins
Glycerol-3-phosphate dehydrogenase [NAD(+)], cytoplasmic (GPD1, Q5EA88)

## Metabolites
Arachidonyl-CoA; Coenzyme A; DG(18:2(9Z,12Z)/20:4(5Z,8Z,11Z,14Z)/0:0); Dihydroxyacetone phosphate; Glycerol 3-phosphate; Hydrogen Ion; Linoleoyl-CoA; LysoPA(18:2(9Z,12Z)/0:0); NAD; NADH; PA(18:2(9Z,12Z)/20:4(5Z,8Z,11Z,14Z)); Phosphate; Stearidonoyl-CoA; TG(18:2(9Z,12Z)/20:4(5Z,8Z,11Z,14Z)/18:4(6Z,9Z,12Z,15Z)); Water

## Description
A triglyceride (TG, triacylglycerol, TAG, or triacylglyceride) is an ester derived from glycerol and three fatty acids. Triglycerides are the main constituents of body fat in humans and other animals, as well as vegetable fat. They are also present in the blood to enable the bidirectional transference of adipose fat and blood glucose from the liver, and are a major component of human skin oils. (Wikipedia) De novo biosynthesis of triglycerides is also known as the phosphatidic acid pathway, and it is mainly associated with the liver and adipose tissue. All membrane-localized enzymes are coloured dark green in the image. First, dihydroxyacetone phosphate (or glycerone phosphate) from glycolysis is used by the cytosolic enzyme glycerol-3-phosphate dehydrogenase [NAD(+)] to synthesize sn-glycerol 3-phosphate. Second, the mitochondrial outer membrane enzyme glycerol-3-phosphate acyltransferase esterifies an acyl-group to the sn-1 position of sn-glycerol 3-phosphate to form 1-acyl-sn-glycerol 3-phosphate (lysophosphatidic acid or LPA). The next three steps are localized to the endoplasmic reticulum membrane. The enzyme 1-acyl-sn-glycerol-3-phosphate acyltransferase converts LPA into phosphatidic acid (1,2-diacyl-sn-glycerol 3-phosphate) by esterifying an acyl-group to the sn-2 position of the glycerol backbone. Next, magnesium-dependent phosphatidate phosphatase catalyzes the conversion of phosphatidic acid into diacylglycerol. Last, the enzyme diacylglycerol O-acyltransferase synthesizes triacylglycerol from diacylglycerol and a fatty acyl-CoA.

## References
PMID 16305752, PMID 16276094, PMID 11860120, PMID 19393038, PMID 11827942, PMID 12077321

Pathway: De Novo Triacylglycerol Biosynthesis TG(18:2(9Z,12Z)/20:4(5Z,8Z,11Z,14Z)/18:4(6Z,9Z,12Z,15Z)) (SMP0156762)